Path2Models BMID000000142502: Glycerophospholipid metabolism
Organism: Staphylococcus aureus subsp. aureus (strain ED133)
18 reactions and 16 genes.
The model assigns no subsystems; reactions are grouped by the KEGG pathway of their KEGG reaction, so a group may be only a fragment of its pathway. Arrows are two-way because the pipeline did not curate directions.

1. sn-Glycero-3-phosphoethanolamine glycerophosphohydrolase, EC 3.1.4.2, 3.1.4.46
   H2O + sn-glycero-3-phosphoethanolamine zwitterion <-> H(+) + ethanolamine + sn-glycerol 3-phosphate(2-)  (intracellular)
   Genes: SAOV_0165 or SAOV_0905c or SAOV_1062c or SAOV_1707

2. acyl-CoA:sn-glycerol-3-phosphate 1-O-acyltransferase, EC 2.3.1.15
   CoA + 1-acyl-sn-glycerol 3-phosphate <-> acyl-CoA + sn-glycerol 3-phosphate(2-)  (intracellular)
   Genes: SAOV_1232 or SAOV_1365c

3. acyl-CoA:1-acyl-sn-glycerol-3-phosphate 2-O-acyltransferase, EC 2.3.1.51
   a 1,2-diacylglycerol-3-phosphate + CoA <-> 1-acyl-sn-glycerol 3-phosphate + acyl-CoA  (intracellular)
   Genes: SAOV_1713

4. Phosphatidylglycerol cholinephosphohydrolase, EC 3.1.4.3
   H2O + sn-glycerol 3-phosphate(2-) <-> H(+) + 1,2-diacyl-sn-glycerol + sn-glycerol 3-phosphate(2-)  (intracellular)
   Genes: SAOV_2040

5. ATP:1,2-diacylglycerol 3-phosphotransferase, EC 2.7.1.107
   H(+) + a 1,2-diacylglycerol-3-phosphate + ADP <-> ATP + 1,2-diacyl-sn-glycerol  (intracellular)
   Genes: SAOV_1569

6. Phosphatidylcholine cholinephosphohydrolase, EC 3.1.4.3
   H(+) + choline phosphate + 1,2-diacyl-sn-glycerol <-> a 1,2-diacyl-sn-glycero-3-phosphocholine + H2O  (intracellular)
   Genes: SAOV_2040

7. Phosphatidylethanolamine ethanolaminephosphohydrolase, EC 3.1.4.3
   H2O + sn-glycero-3-phosphoethanolamine zwitterion <-> phosphoethanolamine + 1,2-diacyl-sn-glycerol  (intracellular)
   Genes: SAOV_2040

8. 1,2-diacyl-sn-glycerol 3-phosphate phosphohydrolase, EC 3.1.3.4, 3.1.3.81
   1,2-diacyl-sn-glycerol + phosphate <-> a 1,2-diacylglycerol-3-phosphate + H2O  (intracellular)
   Genes: SAOV_1569

9. CTP:phosphatidate cytidyltransferase, EC 2.7.7.41
   H(+) + diphosphate(3-) + a CDP-diacylglycerol <-> H(+) + a 1,2-diacylglycerol-3-phosphate + CTP(3-)  (intracellular)
   Genes: SAOV_1263

10. CTP:1,2-diacyl-sn-glycerol 3-phosphotransferase, EC 2.7.1.174
   H(+) + a 1,2-diacylglycerol-3-phosphate + CDP <-> 1,2-diacyl-sn-glycerol + CTP(3-)  (intracellular)
   Genes: SAOV_1569

11. CTP:sn-glycerol-3-phosphate cytidylyltransferase, EC 2.7.7.39
   H(+) + diphosphate(3-) + CDP-glycerol(2-) <-> H(+) + CTP(3-) + sn-glycerol 3-phosphate(2-)  (intracellular)
   Genes: SAOV_0676

12. sn-Glycerol-3-phosphate:NAD+ 2-oxidoreductase, EC 1.1.1.261, 1.1.1.8, 1.1.1.94
   H(+) + NADH(2-) + glycerone phosphate <-> sn-glycerol 3-phosphate(2-) + NAD(+)  (intracellular)
   Genes: SAOV_1480

13. sn-Glycerol-3-phosphate:NADP+ 2-oxidoreductase, EC 1.1.1.261, 1.1.1.94
   H(+) + NADPH + glycerone phosphate <-> NADP(+) + sn-glycerol 3-phosphate(2-)  (intracellular)
   Genes: SAOV_1480

14. sn-Glycerol-3-phosphate:(acceptor) 2-oxidoreductase, EC 1.1.5.3, 1.1.99.5
   H(+) + sn-glycerol 3-phosphate(2-) + FAD <-> H(+) + FADH2 + glycerone phosphate  (intracellular)
   Genes: SAOV_1302

15. sn-Glycero-3-phosphocholine glycerophosphohydrolase, EC 3.1.4.2, 3.1.4.46
   H2O + L-alpha-glycerophosphocholine <-> H(+) + sn-glycerol 3-phosphate(2-) + choline  (intracellular)
   Genes: SAOV_0165 or SAOV_0905c or SAOV_1062c or SAOV_1707

16. CDP-diacylglycerol:sn-glycerol-3-phosphate 3-phosphatidyltransferase, EC 2.7.8.5
   H(+) + CMP + 3-(3-sn-phosphatidyl)-sn-glycerol 1-phosphate <-> a CDP-diacylglycerol + sn-glycerol 3-phosphate(2-)  (intracellular)
   Genes: SAOV_1285

17. CDP-diacylglycerol:phosphatidylglycerol 3-phosphatidyltransferase, EC 2.7.8.-, 2.7.8.5
   H(+) + CMP + a cardiolipin <-> a CDP-diacylglycerol + sn-glycerol 3-phosphate(2-)  (intracellular)
   Genes: SAOV_1331 or SAOV_2129

18. R07390, EC 2.7.8.-
   alditol + a cardiolipin <-> 2 sn-glycerol 3-phosphate(2-)  (intracellular)
   Genes: SAOV_1331 or SAOV_2129

Genes: SAOV_1713, SAOV_1232, SAOV_1365c, SAOV_1569, SAOV_2040, SAOV_0165, SAOV_0905c, SAOV_1062c, SAOV_1707, SAOV_1480, SAOV_1302, SAOV_1263, SAOV_0676, SAOV_1285, SAOV_1331, SAOV_2129